Polyprenyl Metabolism in Mobiluncus mulieris ATCC 35243
Subsystem of EMBL GEMs Mobiluncus mulieris ATCC 35243, a genome-scale metabolic model of Mobiluncus mulieris ATCC 35243. It holds 4 reactions and 1 gene.
The model file names no subsystems; reactions are grouped by the subsystem or pathway that their identifiers have in BiGG, VMH, KEGG or MetaCyc, so a group may be only a fragment of its pathway.

reaction | equation | compartment | EC | gene rule | PMID
DCPDPS | Farnesyl diphosphate + 7 Isopentenyl diphosphate → 7 Diphosphate + (E,E,E,E,E,E,E,Z,Z) Decaprenyl diphosphate | cytosol | - | - | -
UDPDPS2 | Isopentenyl diphosphate + (E,E,E,E,E,E,E,Z,Z) Decaprenyl diphosphate → Diphosphate + Undecaprenyl diphosphate | cytosol | - | WP_081443314.1 | -
Decaprenyl synthase | Farnesyl diphosphate + 7 Isopentenyl diphosphate → 7 Diphosphate + All trans Decaprenyl diphosphate | cytosol | 2.5.1.91 | - | -
Undecaprenyl-diphosphate synthase | Isopentenyl diphosphate + All trans Decaprenyl diphosphate → Diphosphate + Undecaprenyl diphosphate | cytosol | - | WP_081443314.1 | -